One subsystem of Eremothecium_SEED_model (BioSystemsUM/merlinv4_paper), a genome-scale metabolic model of an organism or community that the file does not name: 9 reactions and 14 genes.
The model file names no subsystems; reactions are grouped by the subsystem or pathway that their identifiers have in BiGG, VMH, KEGG or MetaCyc, so a group may be only a fragment of its pathway.

1. ATP:D-tagatose-6-phosphate 1-phosphotransferase, EC 2.7.1.11, 2.7.1.144, 2.7.1.56
   ATP + D-Tagatose 6-phosphate <=> ADP + H+ + D-Tagatose 1,6-biphosphate  (cytosol_0)
   Genes: (maker_Scaffold_120-augustus-gene-0.42-mRNA-1 or maker_Scaffold_145-snap-gene-0.55-mRNA-1 or maker_Scaffold_143-augustus-gene-0.213-mRNA-1) or genemark_Scaffold_1519-abinit-gene-0.39-mRNA-1

2. UDPglucose 4-epimerase, EC 5.1.3.2
   UDP-glucose <=> UDP-galactose  (cytosol_0)
   Genes: genemark_Scaffold_2617-abinit-gene-0.1-mRNA-1 or maker_Scaffold_1158-snap-gene-0.16-mRNA-1 or maker_Scaffold_1863-augustus-gene-0.29-mRNA-1 or maker_Scaffold_332-augustus-gene-0.52-mRNA-1

3. a-galactosidase (stachyose), EC 3.2.1.22
   H2O + Stachyose => Galactose + Melitose  (cytosol_0)
   Genes: augustus_masked_Scaffold_151-abinit-gene-0.1-mRNA-1 or maker_Scaffold_78-snap-gene-0.313-mRNA-1

4. melibiose galactohydrolase, EC 3.2.1.22
   H2O + Melibiose <=> D-Glucose + Galactose  (cytosol_0)
   Genes: maker_Scaffold_78-snap-gene-0.313-mRNA-1 or augustus_masked_Scaffold_151-abinit-gene-0.1-mRNA-1

5. ATP:D-galactose 1-phosphotransferase, EC 2.7.1.6
   ATP + Galactose <=> ADP + H+ + D-Galactose 1-phosphate  (cytosol_0)
   Genes: genemark_Scaffold_1519-abinit-gene-0.39-mRNA-1

6. Raffinose galactohydrolase, EC 3.2.1.22
   H2O + Melitose => Sucrose + Galactose  (cytosol_0)
   Genes: augustus_masked_Scaffold_151-abinit-gene-0.1-mRNA-1 or maker_Scaffold_78-snap-gene-0.313-mRNA-1

7. Raffinose fructohydrolase, EC 3.2.1.26
   H2O + Melitose => D-Fructose + Melibiose  (cytosol_0)
   Genes: genemark_Scaffold_1826-abinit-gene-0.6-mRNA-1 or genemark_Scaffold_1051-abinit-gene-0.16-mRNA-1 or maker_Scaffold_1482-augustus-gene-0.14-mRNA-1

8. 2 dehydro 3 deoxy D galactonate 6 phosphate D glyceraldehyde 3 phosphate lyase pyruvate forming, EC 4.1.2.21, 4.1.2.55
   2-Dehydro-3-deoxy-D-galactonate 6-phosphate <=> Pyruvate + Glyceraldehyde3-phosphate  (cytosol_0)
   Genes: maker_Scaffold_1351-augustus-gene-0.52-mRNA-1

9. rxn03838, EC 3.2.1.22
   H2O + Manninotriose => Galactose + Melibiose  (cytosol_0)
   Genes: augustus_masked_Scaffold_151-abinit-gene-0.1-mRNA-1 or maker_Scaffold_78-snap-gene-0.313-mRNA-1

Subsystem: Galactose metabolism